Streptomycin biosynthesis - Acetobacter pasteurianus IFO 3283-03
KEGG pathway apf00521
Organism: Acetobacter pasteurianus IFO 3283-03 (Prokaryotes > Bacteria > Alphaproteobacteria > Acetobacter)
Projected from a reference pathway through KEGG orthologs, so not all of it need apply to this organism.
Class: Metabolism > Biosynthesis of other secondary metabolites

Streptomycin is an aminocyclitol-aminoglycoside antibiotic produced by Streptomyces griseus. Streptomycin consists of aminocyclitol (streptidine), 6-deoxyhexose (streptose), and N-methyl-L-glucosamine moieties, which are formed by independent biosynthetic pathways. All of the moieties are derived from D-glucose. The streptidine moiety is synthesized via myo-inositol, which is then oxidized at C-1 and transaminated to give scyllo-inosamine. After phosphorylation, the compound is transamidinated by arginine. The same procedure is repeated at the C-3 position. The streptose moiety is made from D-glucose via a dTDP-glucose pathway. The exact biosynthetic route for the N-methyl-L-glucosamine moiety is unknown, though the biosynthetic gene cluster have been proposed.

[dTDP-L-Rha biosynthesis, Glc-1P => dTDP-L-Rha (module M00793, complete in this genome)]
1. D-Glucose 1-phosphate => dTDP-glucose. dTTP + D-Glucose 1-phosphate <=> Diphosphate + dTDP-glucose (R02328, EC 2.7.7.24). Catalysed by glucose-1-phosphate thymidylyltransferase: APA03_18070, APA03_25910.
2. dTDP-glucose => dTDP-4-oxo-6-deoxy-D-glucose. dTDP-glucose <=> dTDP-4-oxo-6-deoxy-D-glucose + H2O (R06513, EC 4.2.1.46). Catalysed by dTDP-glucose 4,6-dehydratase: APA03_18080, APA03_25900.
3. dTDP-4-oxo-6-deoxy-D-glucose <=> dTDP-4-dehydro-beta-L-rhamnose (R06514, EC 5.1.3.13). Catalysed by dTDP-4-dehydrorhamnose 3,5-epimerase: APA03_25920.
4. dTDP-4-dehydro-beta-L-rhamnose => dTDP-L-rhamnose. dTDP-L-rhamnose + NADP+ <=> dTDP-4-dehydro-beta-L-rhamnose + NADPH + H+ (R02777, EC 1.1.1.133). Catalysed by dTDP-4-dehydrorhamnose reductase: APA03_25930.

[Further reactions]
- D-Glucose 1-phosphate <=> D-Glucose 6-phosphate (R08639, EC 5.4.2.2). Catalysed by phosphoglucomutase: APA03_15810.
- 1D-myo-Inositol 3-phosphate => myo-Inositol. 1D-myo-Inositol 3-phosphate + H2O <=> myo-Inositol + Orthophosphate (R01187, EC 3.1.3.25). Catalysed by myo-inositol-1(or 4)-monophosphatase: APA03_11700, APA03_17820.

[Compounds on the reference map, across all species]
D-Glucose; D-Glucose 6-phosphate; D-Glucose 1-phosphate; myo-Inositol; Streptomycin; dTDP-4-dehydro-beta-L-rhamnose; 2,4,6/3,5-Pentahydroxycyclohexanone; dTDP-glucose; Streptidine 6-phosphate; Streptomycin 6-phosphate; 1-Amino-1-deoxy-scyllo-inositol; Dihydrostreptomycin 6-phosphate; 1-Amino-1-deoxy-scyllo-inositol 4-phosphate; 1-Guanidino-1-deoxy-scyllo-inositol 4-phosphate; 1D-1-Guanidino-3-amino-1,3-dideoxy-scyllo-inositol; dTDP-L-rhamnose; dTDP-L-dihydrostreptose; 1D-myo-Inositol 3-phosphate; 1-Guanidino-1-deoxy-scyllo-inositol; 1D-1-Guanidino-1-deoxy-3-dehydro-scyllo-inositol; O-(1->4)-alpha-L-Dihydrostreptosyl-streptidine 6-phosphate; NDP-N-methyl-L-glucosamine; N1-Amidinostreptamine 6-phosphate; dTDP-4-oxo-6-deoxy-D-glucose

[Modules complete in this genome]
- dTDP-L-Rha biosynthesis, Glc-1P => dTDP-L-Rha (M00793)

[Related pathways]
- Polyketide sugar unit biosynthesis
